Pathway: Cysteine and methionine metabolism - Candidatus Carsonella ruddii (Anomoneura mori)
KEGG pathway crud00270
Organism: Candidatus Carsonella ruddii (Anomoneura mori) (Prokaryotes > Bacteria > other Gammaproteobacteria > Carsonella)
The steps and any description are KEGG's general ones. This genome's genes are matched to them by orthology.
Only part of this genome's gene assignments is listed here.
Class: Metabolism > Amino acid metabolism

[Methionine biosynthesis, aspartate => homoserine => methionine (module M00017, partly present)]
1) L-Aspartate => 4-Phospho-L-aspartate. ATP + L-Aspartate <=> ADP + 4-Phospho-L-aspartate (R00480, EC 2.7.2.4). Catalysed by aspartate kinase: CRAmo_1200.
2) 4-Phospho-L-aspartate => L-Aspartate 4-semialdehyde. L-Aspartate 4-semialdehyde + Orthophosphate + NADP+ <=> 4-Phospho-L-aspartate + NADPH + H+ (R02291, EC 1.2.1.11). Catalysed by aspartate-semialdehyde dehydrogenase: asd (CRAmo_0950).
3) L-Aspartate 4-semialdehyde <=> L-Homoserine. L-Homoserine + NAD+ <=> L-Aspartate 4-semialdehyde + NADH + H+ (R01773, EC 1.1.1.3). Catalysed by homoserine dehydrogenase: CRAmo_1330. Alternatively: L-Homoserine + NADP+ <=> L-Aspartate 4-semialdehyde + NADPH + H+ (R01775, EC 1.1.1.3). Catalysed by homoserine dehydrogenase: CRAmo_1330.
4) L-Homoserine <=> O-Succinyl-L-homoserine. Reaction R01777.
5) O-Succinyl-L-homoserine => L-Cystathionine. Reaction R03260.
6) From the product of step 3: L-Homoserine => O-Phospho-L-homoserine. Reaction R01771.
7) O-Phospho-L-homoserine => L-Cystathionine. Reaction R13363.
8) L-Cystathionine => L-Homocysteine. Reaction R01286.
9) L-Homocysteine => L-Methionine. 5-Methyltetrahydropteroyltri-L-glutamate + L-Homocysteine <=> Tetrahydropteroyltri-L-glutamate + L-Methionine (R04405, EC 2.1.1.14). Catalysed by 5-methyltetrahydropteroyltriglutamate--homocysteine methyltransferase: CRAmo_0250.

[Further reactions]
2-Oxobutanoate <=> (S)-2-Aminobutanoate. (S)-2-Aminobutanoate + 2-Oxoglutarate <=> 2-Oxobutanoate + L-Glutamate (R10991, EC 2.6.1.42). Catalysed by branched-chain amino acid aminotransferase: CRAmo_1830.
